One subsystem of blankName (saracardoso/Metabolic_Models), a genome-scale metabolic model of Homo sapiens: 76 reactions and 13 genes.

- H2O + keratan sulfate I → 6-deoxy-L-galactose + keratan sulfate I, degradation product 1 in the extracellular. MAR07373 (EC 3.2.1.51), encoded by FUCA2 or FUCA1.
- H2O + keratan sulfate I → 6-deoxy-L-galactose + keratan sulfate I, degradation product 1 in the lysosome. MAR07375 (EC 3.2.1.51), encoded by FUCA2 or FUCA1.
- H2O + keratan sulfate I, degradation product 1 → [protein]-L-asparagine + keratan sulfate I, degradation product 2 in the lysosome. MAR07376 (EC 3.5.1.26), encoded by AGA.
- H2O + keratan sulfate I, degradation product 2 → keratan sulfate I, degradation product 3 + N-acetylglucosamine in the lysosome. MAR07377 (EC 3.2.1.96), encoded by ENGASE.
- H2O + keratan sulfate I, degradation product 3 → keratan sulfate I, degradation product 4 + N-acetylneuraminate in the lysosome. MAR07378 (EC 3.1.6.4, 3.2.1.18, 3.2.1.23, 3.4.16.5), encoded by CTSA and GALNS and GLB1 and NEU1.
- H2O + keratan sulfate I, degradation product 4 → H+ + keratan sulfate I, degradation product 5 + sulfate in the lysosome. MAR07379 (EC 3.1.6.4, 3.2.1.18, 3.2.1.23, 3.4.16.5), encoded by CTSA and GALNS and GLB1 and NEU1.
- 2 H2O + keratan sulfate I, degradation product 5 → 2 galactose + keratan sulfate I, degradation product 6 in the lysosome. MAR07380 (EC 3.1.6.4, 3.2.1.18, 3.2.1.23, 3.4.16.5), encoded by CTSA and GALNS and GLB1 and NEU1.
- H2O + keratan sulfate I, degradation product 6 → H+ + keratan sulfate I, degradation product 7 + sulfate in the lysosome. MAR07381 (EC 3.1.6.14), encoded by GNS.
- 2 H2O + keratan sulfate I, degradation product 7 → keratan sulfate I, degradation product 8 + 2 N-acetylglucosamine in the lysosome. MAR07383 (EC 3.2.1.52), encoded by HEXB or HEXD or HEXA.
- H2O + keratan sulfate I, degradation product 8 → galactose + keratan sulfate I, degradation product 9 in the lysosome. MAR07384 (EC 3.1.6.4, 3.2.1.18, 3.2.1.23, 3.4.16.5), encoded by CTSA and GALNS and GLB1 and NEU1.
- H2O + keratan sulfate I, degradation product 9 → H+ + keratan sulfate I, degradation product 10 + sulfate in the lysosome. MAR07385 (EC 3.1.6.14), encoded by GNS.
- H2O + keratan sulfate I, degradation product 10 → keratan sulfate I, degradation product 11 + N-acetylglucosamine in the lysosome. MAR07386 (EC 3.2.1.52), encoded by HEXB or HEXD or HEXA.
- H2O + keratan sulfate I, degradation product 11 → galactose + keratan sulfate I, degradation product 12 in the lysosome. MAR07388 (EC 3.1.6.4, 3.2.1.18, 3.2.1.23, 3.4.16.5), encoded by CTSA and GALNS and GLB1 and NEU1.
- H2O + keratan sulfate I, degradation product 12 → H+ + keratan sulfate I, degradation product 13 + sulfate in the lysosome. MAR07389 (EC 3.1.6.14), encoded by GNS.
- H2O + keratan sulfate I, degradation product 13 → keratan sulfate I, degradation product 14 + N-acetylglucosamine in the lysosome. MAR07390 (EC 3.2.1.52), encoded by HEXB or HEXD or HEXA.
- H2O + keratan sulfate I, degradation product 14 → galactose + keratan sulfate I, degradation product 15 in the lysosome. MAR07392 (EC 3.1.6.4, 3.2.1.18, 3.2.1.23, 3.4.16.5), encoded by CTSA and GALNS and GLB1 and NEU1.
- H2O + keratan sulfate I, degradation product 15 → H+ + keratan sulfate I, degradation product 16 + sulfate in the lysosome. MAR07393 (EC 3.1.6.14), encoded by GNS.
- H2O + keratan sulfate I, degradation product 16 → keratan sulfate I, degradation product 17 + N-acetylglucosamine in the lysosome. MAR07394 (EC 3.2.1.52), encoded by HEXB or HEXD or HEXA.
- H2O + keratan sulfate I, degradation product 17 → galactose + keratan sulfate I, degradation product 18 in the lysosome. MAR07396 (EC 3.1.6.4, 3.2.1.18, 3.2.1.23, 3.4.16.5), encoded by CTSA and GALNS and GLB1 and NEU1.
- H2O + keratan sulfate I, degradation product 18 → H+ + keratan sulfate I, degradation product 19 + sulfate in the lysosome. MAR07397 (EC 3.1.6.14), encoded by GNS.
- H2O + keratan sulfate I, degradation product 19 → keratan sulfate I, degradation product 20 + N-acetylglucosamine in the lysosome. MAR07399 (EC 3.2.1.52), encoded by HEXB or HEXD or HEXA.
- H2O + keratan sulfate I, degradation product 20 → galactose + keratan sulfate I, degradation product 21 in the lysosome. MAR07400 (EC 3.1.6.4, 3.2.1.18, 3.2.1.23, 3.4.16.5), encoded by CTSA and GALNS and GLB1 and NEU1.
- H2O + keratan sulfate I, degradation product 21 → H+ + keratan sulfate I, degradation product 22 + sulfate in the lysosome. MAR07401 (EC 3.1.6.14), encoded by GNS.
- H2O + keratan sulfate I, degradation product 22 → keratan sulfate I, degradation product 23 + N-acetylglucosamine in the lysosome. MAR07402 (EC 3.2.1.52), encoded by HEXB or HEXD or HEXA.
- H2O + keratan sulfate I, degradation product 23 → galactose + keratan sulfate I, degradation product 24 in the lysosome. MAR07404 (EC 3.1.6.4, 3.2.1.18, 3.2.1.23, 3.4.16.5), encoded by CTSA and GALNS and GLB1 and NEU1.
- H2O + keratan sulfate I, degradation product 24 → H+ + keratan sulfate I, degradation product 25 + sulfate in the lysosome. MAR07405 (EC 3.1.6.14), encoded by GNS.
- H2O + keratan sulfate I, degradation product 25 → keratan sulfate I, degradation product 26 + N-acetylglucosamine in the lysosome. MAR07406 (EC 3.2.1.52), encoded by HEXB or HEXD or HEXA.
- H2O + keratan sulfate I, degradation product 26 → galactose + keratan sulfate I, degradation product 27 in the lysosome. MAR07408 (EC 3.1.6.4, 3.2.1.18, 3.2.1.23, 3.4.16.5), encoded by CTSA and GALNS and GLB1 and NEU1.
- H2O + keratan sulfate I, degradation product 27 → H+ + keratan sulfate I, degradation product 28 + sulfate in the lysosome. MAR07409 (EC 3.1.6.14), encoded by GNS.
- H2O + keratan sulfate I, degradation product 28 → keratan sulfate I, degradation product 29 + N-acetylglucosamine in the lysosome. MAR07410 (EC 3.2.1.52), encoded by HEXB or HEXD or HEXA.
- H2O + keratan sulfate I, degradation product 29 → galactose + keratan sulfate I, degradation product 30 in the lysosome. MAR07412 (EC 3.1.6.4, 3.2.1.18, 3.2.1.23, 3.4.16.5), encoded by CTSA and GALNS and GLB1 and NEU1.
- H2O + keratan sulfate I, degradation product 30 → H+ + keratan sulfate I, degradation product 31 + sulfate in the lysosome. MAR07413 (EC 3.1.6.14), encoded by GNS.
- H2O + keratan sulfate I, degradation product 31 → keratan sulfate I, degradation product 32 + N-acetylglucosamine in the lysosome. MAR07414 (EC 3.2.1.52), encoded by HEXB or HEXD or HEXA.
- H2O + keratan sulfate I, degradation product 32 → galactose + keratan sulfate I, degradation product 33 in the lysosome. MAR07416 (EC 3.1.6.4, 3.2.1.18, 3.2.1.23, 3.4.16.5), encoded by CTSA and GALNS and GLB1 and NEU1.
- H2O + keratan sulfate I, degradation product 33 → H+ + keratan sulfate I, degradation product 34 + sulfate in the lysosome. MAR07417 (EC 3.1.6.14), encoded by GNS.
- H2O + keratan sulfate I, degradation product 34 → keratan sulfate I, degradation product 35 + N-acetylglucosamine in the lysosome. MAR07419 (EC 3.2.1.52), encoded by HEXB or HEXD or HEXA.
- H2O + keratan sulfate I, degradation product 35 → galactose + keratan sulfate I, degradation product 36 in the lysosome. MAR07420 (EC 3.1.6.4, 3.2.1.18, 3.2.1.23, 3.4.16.5), encoded by CTSA and GALNS and GLB1 and NEU1.
- H2O + keratan sulfate I, degradation product 36 → H+ + keratan sulfate I, degradation product 37 + sulfate in the lysosome. MAR07421 (EC 3.1.6.14), encoded by GNS.
- H2O + keratan sulfate I, degradation product 37 → keratan sulfate I, degradation product 38 + N-acetylglucosamine in the lysosome. MAR07422 (EC 3.2.1.52), encoded by HEXB or HEXD or HEXA.
- H2O + keratan sulfate I, degradation product 38 → galactose + keratan sulfate I, degradation product 39 in the lysosome. MAR07424 (EC 3.1.6.4, 3.2.1.18, 3.2.1.23, 3.4.16.5), encoded by CTSA and GALNS and GLB1 and NEU1.
- H2O + keratan sulfate I, degradation product 39 → keratan sulfate I, degradation product 40 + N-acetylglucosamine in the lysosome. MAR07425 (EC 3.2.1.52), encoded by HEXB or HEXD or HEXA.
- H2O + keratan sulfate I, degradation product 40 → galactose + keratan sulfate I, degradation product 41 in the lysosome. MAR07426 (EC 3.1.6.4, 3.2.1.18, 3.2.1.23, 3.4.16.5), encoded by CTSA and GALNS and GLB1 and NEU1.
- H2O + keratan sulfate I, degradation product 41 → (alpha-D-mannosyl)2-beta-D-mannosyl-N-acetylglucosamine + N-acetylglucosamine in the lysosome. MAR07427 (EC 3.2.1.52), encoded by HEXB or HEXD or HEXA.
- 2 H2O + keratan sulfate I, degradation product 36 → H+ + keratan sulfate I, degradation product 38 + N-acetylglucosamine + sulfate in the lysosome. MAR07423 (EC 3.2.1.52), encoded by HEXB or HEXD or HEXA.
- 2 H2O + keratan sulfate I, degradation product 33 → H+ + keratan sulfate I, degradation product 35 + N-acetylglucosamine + sulfate in the lysosome. MAR07418 (EC 3.2.1.52), encoded by HEXB or HEXD or HEXA.
- 2 H2O + keratan sulfate I, degradation product 30 → H+ + keratan sulfate I, degradation product 32 + N-acetylglucosamine + sulfate in the lysosome. MAR07415 (EC 3.2.1.52), encoded by HEXB or HEXD or HEXA.
- 2 H2O + keratan sulfate I, degradation product 27 → H+ + keratan sulfate I, degradation product 29 + N-acetylglucosamine + sulfate in the lysosome. MAR07411 (EC 3.2.1.52), encoded by HEXB or HEXD or HEXA.
- 2 H2O + keratan sulfate I, degradation product 24 → H+ + keratan sulfate I, degradation product 26 + N-acetylglucosamine + sulfate in the lysosome. MAR07407 (EC 3.2.1.52), encoded by HEXB or HEXD or HEXA.
- 2 H2O + keratan sulfate I, degradation product 21 → H+ + keratan sulfate I, degradation product 23 + N-acetylglucosamine + sulfate in the lysosome. MAR07403 (EC 3.2.1.52), encoded by HEXB or HEXD or HEXA.
- 2 H2O + keratan sulfate I, degradation product 18 → H+ + keratan sulfate I, degradation product 20 + N-acetylglucosamine + sulfate in the lysosome. MAR07398 (EC 3.2.1.52), encoded by HEXB or HEXD or HEXA.
- 2 H2O + keratan sulfate I, degradation product 15 → H+ + keratan sulfate I, degradation product 17 + N-acetylglucosamine + sulfate in the lysosome. MAR07395 (EC 3.2.1.52), encoded by HEXB or HEXD or HEXA.
- 2 H2O + keratan sulfate I, degradation product 12 → H+ + keratan sulfate I, degradation product 14 + N-acetylglucosamine + sulfate in the lysosome. MAR07391 (EC 3.2.1.52), encoded by HEXB or HEXD or HEXA.
- 2 H2O + keratan sulfate I, degradation product 9 → H+ + keratan sulfate I, degradation product 11 + N-acetylglucosamine + sulfate in the lysosome. MAR07387 (EC 3.2.1.52), encoded by HEXB or HEXD or HEXA.
- 3 H2O + keratan sulfate I, degradation product 6 → H+ + keratan sulfate I, degradation product 8 + 2 N-acetylglucosamine + sulfate in the lysosome. MAR07382 (EC 3.2.1.52), encoded by HEXB or HEXD or HEXA.
- H2O + keratan sulfate II (core 2-linked) → keratan sulfate II (core 2-linked), degradation product 1 + N-acetylneuraminate in the lysosome. MAR07455 (EC 3.1.6.4, 3.2.1.18, 3.2.1.23, 3.4.16.5), encoded by CTSA and GALNS and GLB1 and NEU1.
- H2O + keratan sulfate II (core 2-linked), degradation product 1 → H+ + keratan sulfate II (core 2-linked), degradation product 2 + sulfate in the lysosome. MAR07456 (EC 3.1.6.4, 3.2.1.18, 3.2.1.23, 3.4.16.5), encoded by CTSA and GALNS and GLB1 and NEU1.
- 2 H2O + keratan sulfate II (core 2-linked), degradation product 2 → 2 galactose + keratan sulfate II (core 2-linked), degradation product 3 in the lysosome. MAR07457 (EC 3.1.6.4, 3.2.1.18, 3.2.1.23, 3.4.16.5), encoded by CTSA and GALNS and GLB1 and NEU1.
- H2O + keratan sulfate II (core 2-linked), degradation product 3 → H+ + keratan sulfate II (core 2-linked), degradation product 4 + sulfate in the lysosome. MAR07458 (EC 3.1.6.14), encoded by GNS.
- H2O + keratan sulfate II (core 2-linked), degradation product 4 → keratan sulfate II (core 2-linked), degradation product 5 + N-acetylglucosamine in the lysosome. MAR07460 (EC 3.2.1.52), encoded by HEXB or HEXD or HEXA.
- H2O + keratan sulfate II (core 2-linked), degradation product 5 → galactose + keratan sulfate II (core 2-linked), degradation product 6 in the lysosome. MAR07461 (EC 3.1.6.4, 3.2.1.18, 3.2.1.23, 3.4.16.5), encoded by CTSA and GALNS and GLB1 and NEU1.
- 2 H2O + keratan sulfate II (core 2-linked), degradation product 6 → H+ + keratan sulfate II (core 2-linked), degradation product 8 + N-acetylglucosamine + sulfate in the lysosome. MAR07462 (EC 3.2.1.52), encoded by HEXB or HEXD or HEXA.
- H2O + keratan sulfate II (core 2-linked), degradation product 8 → galactose + keratan sulfate II (core 2-linked), degradation product 9 in the lysosome. MAR07465 (EC 3.1.6.4, 3.2.1.18, 3.2.1.23, 3.4.16.5), encoded by CTSA and GALNS and GLB1 and NEU1.
- H2O + keratan sulfate II (core 2-linked), degradation product 9 → F1alpha + N-acetylglucosamine in the lysosome. MAR07466 (EC 3.2.1.52), encoded by HEXB or HEXD or HEXA.
- F1alpha + H2O → core 6 + galactose in the lysosome. MAR07467 (EC 3.1.6.4, 3.2.1.18, 3.2.1.23, 3.4.16.5), encoded by CTSA and GALNS and GLB1 and NEU1.
- core 6 + H2O → N-acetylglucosamine + Tn-antigen in the lysosome. MAR07468, no gene assigned.
- H+ + Tn-antigen + UDP → [protein]-L-serine + UDP-N-acetyl-D-galactosamine in the lysosome. MAR07469 (EC 3.2.1.49), encoded by NAGA.
- H+ + Tn-antigen + UDP → UDP-N-acetyl-D-galactosamine + Protein-Linked Serine Or Threonine Residue (O-Glycosylation Site) in the lysosome. N-Acetylgalactosaminidase, Alpha- (EC 3.2.1.49), encoded by NAGA. PMID 2174888, 2551294.
- H2O + keratan sulfate II (core 2-linked), degradation product 6 → H+ + keratan sulfate II (core 2-linked), degradation product 7 + sulfate in the lysosome. MAR07463 (EC 3.1.6.14), encoded by GNS.
- H2O + keratan sulfate II (core 2-linked), degradation product 7 → keratan sulfate II (core 2-linked), degradation product 8 + N-acetylglucosamine in the lysosome. MAR07464 (EC 3.2.1.52), encoded by HEXB or HEXD or HEXA.
- 2 H2O + keratan sulfate II (core 2-linked), degradation product 3 → H+ + keratan sulfate II (core 2-linked), degradation product 5 + N-acetylglucosamine + sulfate in the lysosome. MAR07459 (EC 3.2.1.52), encoded by HEXB or HEXD or HEXA.
- H2O + keratan sulfate II (core 4-linked) → keratan sulfate II (core 4-linked), degradation product 1 + N-acetylneuraminate in the lysosome. MAR07484 (EC 3.1.6.4, 3.2.1.18, 3.2.1.23, 3.4.16.5), encoded by CTSA and GALNS and GLB1 and NEU1.
- H2O + keratan sulfate II (core 4-linked), degradation product 1 → H+ + keratan sulfate II (core 4-linked), degradation product 2 + sulfate in the lysosome. MAR07485 (EC 3.1.6.4, 3.2.1.18, 3.2.1.23, 3.4.16.5), encoded by CTSA and GALNS and GLB1 and NEU1.
- 2 H2O + keratan sulfate II (core 4-linked), degradation product 2 → 2 galactose + keratan sulfate II (core 4-linked), degradation product 3 in the lysosome. MAR07486 (EC 3.1.6.4, 3.2.1.18, 3.2.1.23, 3.4.16.5), encoded by CTSA and GALNS and GLB1 and NEU1.
- H2O + keratan sulfate II (core 4-linked), degradation product 3 → H+ + keratan sulfate II (core 4-linked), degradation product 4 + sulfate in the lysosome. MAR07487 (EC 3.1.6.14), encoded by GNS.
- 2 H2O + keratan sulfate II (core 4-linked), degradation product 4 → keratan sulfate II (core 2-linked), degradation product 5 + 2 N-acetylglucosamine in the lysosome. MAR07489 (EC 3.2.1.52), encoded by HEXB or HEXD or HEXA.
- 3 H2O + keratan sulfate II (core 4-linked), degradation product 3 → H+ + keratan sulfate II (core 2-linked), degradation product 5 + 2 N-acetylglucosamine + sulfate in the lysosome. MAR07488 (EC 3.2.1.52), encoded by HEXB or HEXD or HEXA.

Genes: FUCA2, FUCA1, AGA, ENGASE, CTSA, GALNS, GLB1, NEU1, GNS, HEXB, HEXD, HEXA, NAGA

Subsystem: Keratan sulfate degradation